NT5040 (franciscozorrilla/melanie_screen_GEMs): Nitrogen metabolism
Organism: an organism or community that the file does not name
11 reactions and 4 genes.
The model file names no subsystems; reactions are grouped by the subsystem or pathway that their identifiers have in BiGG, VMH, KEGG or MetaCyc, so a group may be only a fragment of its pathway.

reaction | equation | compartment | EC | gene rule | PMID
Agmatine deaminase | Agmatine + H2O => H+ + Ammonium + N-Carbamoylputrescine | cytosol | 3.5.3.12 | - | -
N-carbamoylputrescine amidohydrolase | 2 H+ + 2 H2O + N-Carbamoylputrescine => Bicarbonate + Ammonium + Putrescine | cytosol | - | - | -
Allantoinase | Allantoin + H2O => Allantoate + H+ | cytosol | 3.5.2.5 | NZ_DS499546_1_13 | -
NADH:flavorubredoxin oxidoreductase | H+ + NADH + 2 Nitric oxide => H2O + Nitrous oxide + NAD+ | cytosol | 1.7.1.14 | NZ_DS499510_1_39 | -
Nitrous oxide reductase (nadh) | H+ + Nitrous oxide + NADH => H2O + NAD+ + Nitrogen | cytosol | 1.7.99.6 | - | -
Nitrogenase | 16 ATP + 16 H2O + 4 Ferredoxin (reduced form 4:2) + Nitrogen => 16 ADP + 6 H+ + H2 + 2 Ammonium + 16 Phosphate + 4 Ferredoxin (oxidized form 4:2) | cytosol | - | NZ_DS499516_1_179 | -
Nitrate reductase (Ubiquinol-8) | Ubiquinol-8 [cytosol] + Nitrate [periplasm] => Ubiquinone-8 [cytosol] + H2O [periplasm] + Nitrite [periplasm] | several | - | - | -
Nitrite Reductase (Ubiquinole-8, periplasm) | 3 Ubiquinol-8 [cytosol] + 2 H+ [periplasm] + Nitrite [periplasm] => 3 Ubiquinone-8 [cytosol] + 2 H2O [periplasm] + Ammonium [periplasm] | several | - | - | -
Nitric oxide reductase (rubredoxin) | 2 H+ + 2 Nitric oxide + 2 Rubredoxin reduced => H2O + Nitrous oxide + 2 Rubredoxin oxidized | cytosol | - | NZ_DS499510_1_39 or (NZ_DS499510_1_39 and NZ_DS499513_1_61) | -
Oxamate transcarbamoylase | Oxalureate + Phosphate => Carbamoyl phosphate + Oxamate | cytosol | 2.1.3.5 | - | -
Ureidoglycolate hydrolase | 2 H+ + H2O + (-)-Ureidoglycolate => CO2 + Glyoxylate + 2 Ammonium | cytosol | 3.5.3.19 | - | -

Genes: NZ_DS499546_1_13, NZ_DS499510_1_39, NZ_DS499516_1_179, NZ_DS499513_1_61